A KEGG organism pathway
Organism: Bacillus sp. SDLI1 (Prokaryotes > Bacteria > Bacilli > Bacillus)
Projected from a reference pathway through KEGG orthologs, so not all of it need apply to this organism.

Reactions
- L-Asparagine => L-Aspartate. L-Asparagine + H2O <=> L-Aspartate + Ammonia (R00485, EC 3.5.1.1). Catalysed by L-asparaginase: AUL54_09315, AUL54_18975.
- 3-Cyano-L-alanine => gamma-Glutamyl-beta-cyanoalanine. 3-Cyano-L-alanine + L-Glutamate <=> gamma-Glutamyl-beta-cyanoalanine + H2O (R03970, EC 2.3.2.2). Catalysed by gamma-glutamyltranspeptidase / glutathione hydrolase: AUL54_01315.
- 3-Aminopropiononitrile => gamma-Glutamyl-beta-aminopropiononitrile. 3-Aminopropiononitrile + L-Glutamate <=> gamma-Glutamyl-beta-aminopropiononitrile + H2O (R03971, EC 2.3.2.2). Catalysed by gamma-glutamyltranspeptidase / glutathione hydrolase: AUL54_01315.
- Glycine <=> L-Serine. 5,10-Methylenetetrahydrofolate + Glycine + H2O <=> Tetrahydrofolate + L-Serine (R00945, EC 2.1.2.1). Catalysed by glycine hydroxymethyltransferase: AUL54_12620.

Name of this pathway: Cyanoamino acid metabolism - Bacillus sp. SDLI1
KEGG pathway bacs00460
Class: Metabolism > Metabolism of other amino acids
